# Toluene degradation - Rhodopseudomonas palustris HaA2
KEGG pathway rpb00623
Organism: Rhodopseudomonas palustris HaA2 (Prokaryotes > Bacteria > Alphaproteobacteria > Rhodopseudomonas)
The steps and any description are KEGG's general ones. This genome's genes are matched to them by orthology.
Class: Metabolism > Xenobiotics biodegradation and metabolism

Reactions:
- 2-Chloro-5-methylmaleylacetate => 5-Methylmaleylacetate. 2-Chloro-5-methylmaleylacetate + NADH + H+ <=> 5-Methylmaleylacetate + NAD+ + Hydrochloric acid (R09223, EC 1.3.1.32). Catalysed by maleylacetate reductase: RPB_4699.
- 5-Methylmaleylacetate => 2-Methyl-3-oxoadipate. 5-Methylmaleylacetate + NADH + H+ <=> 2-Methyl-3-oxoadipate + NAD+ (R09224, EC 1.3.1.32). Catalysed by maleylacetate reductase: RPB_4699.
